Folate biosynthesis in an organism or community that the file does not name
Subsystem of cleanWorkspace (franciscozorrilla/Chalmers-iGEM2018), a genome-scale metabolic model of an organism or community that the file does not name. It holds 11 reactions and 9 genes.

1. 4-amino-4-deoxychorismate synthase (r_0066), EC 2.6.1.85
   chorismate + L-glutamine => 4-amino-4-deoxychorismate + L-glutamate  (system)
   Genes: KQC41321.1
   Note: Included by getModelFromHomology

2. dihydrofolate synthase (r_0346), EC 6.3.2.12
   7,8-dihydropteroate + ATP + L-glutamate => ADP + dihydrofolic acid + H+ + phosphate  (system)
   Genes: KQC41867.1 or KQC42748.1
   Note: Included by getModelFromHomology

3. dihydrofolate reductase (r_0344), EC 1.5.1.3
   dihydrofolic acid + H+ + NADPH => NADP(+) + THF  (system)
   Genes: KQC40932.1
   Note: Included by getModelFromHomology

4. tetrahydrofolate:L-glutamate gamma-ligase (ADP-forming) (r_1031), EC 6.3.2.17
   ATP + L-glutamate + THF <=> 5,6,7,8-tetrahydrofolyl-L-glutamic acid + ADP + H+ + phosphate  (system)
   Genes: KQC40928.1 or KQC41867.1 or KQC42748.1
   Note: Included by getModelFromHomology

5. GTP cyclohydrolase I (r_0524), EC 3.5.4.16
   GTP + H2O => 7,8-dihydroneopterin 3'-triphosphate + formate + H+  (system)
   Genes: KQC43641.1
   Note: Included by getModelFromHomology

6. alkaline phosphatase (dihydroneopterin) (r_0188), EC 3.1.3.1, 3.1.3.54, 3.1.7.6
   7,8-dihydroneopterin 3'-triphosphate + 3 H2O => 7,8-dihydroneopterin + 2 H+ + 3 phosphate  (system)
   Genes: KQC44528.1
   Note: Included by getModelFromHomology

7. dihydroneopterin aldolase (r_0347), EC 2.5.1.15, 2.7.6.3, 4.1.2.25
   7,8-dihydroneopterin => 2-amino-6-(hydroxymethyl)-7,8-dihydropteridin-4-ol + glycolaldehyde  (system)
   Genes: KQC41574.1
   Note: Included by getModelFromHomology

8. 2-amino-4-hydroxy-6-hydroxymethyldihydropteridine diphosphokinase (r_0017), EC 2.5.1.15, 2.7.6.3, 4.1.2.25
   2-amino-6-(hydroxymethyl)-7,8-dihydropteridin-4-ol + ATP => (2-amino-4-hydroxy-7,8-dihydropteridin-6-yl)methyl trihydrogen diphosphate + AMP + H+  (system)
   Genes: KQC41574.1
   Note: Included by getModelFromHomology

9. dihydropteroate synthase (r_0351), EC 2.5.1.15, 2.7.6.3, 4.1.2.25
   (2-amino-4-hydroxy-7,8-dihydropteridin-6-yl)methyl trihydrogen diphosphate + 4-aminobenzoate => 7,8-dihydropteroate + diphosphate  (system)
   Genes: KQC41574.1
   Note: Included by getModelFromHomology

10. dihydropteroate synthase (r_0350), EC 2.5.1.15, 2.7.6.3, 4.1.2.25
   2-amino-6-(hydroxymethyl)-7,8-dihydropteridin-4-ol + 4-aminobenzoate => 7,8-dihydropteroate + H2O  (system)
   Genes: KQC41574.1
   Note: Included by getModelFromHomology

11. GTP cyclohydrolase II (r_0525), EC 3.5.4.25
   GTP + 3 H2O => 2,5-diamino-4-hydroxy-6-(5-phosphoribosylamino)pyrimidine + diphosphate + formate + 2 H+  (system)
   Genes: KQC45387.1
   Note: Included by getModelFromHomology

Genes: KQC41574.1, KQC41321.1, KQC44528.1, KQC40932.1, KQC41867.1, KQC42748.1, KQC43641.1, KQC45387.1, KQC40928.1